A KEGG organism pathway
Organism: Wolbachia endosymbiont of Litomosoides sigmodontis (Prokaryotes > Bacteria > Alphaproteobacteria > Wolbachia)
Derived from the reference map by orthology, which does not show that the pathway is active here.

## Reactions
  Ammonia => L-Glutamine. ATP + L-Glutamate + Ammonia <=> ADP + Orthophosphate + L-Glutamine (R00253, EC 6.3.1.2). Catalysed by glutamine synthetase: GOY07_01520.
  L-Glutamate <=> Ammonia. L-Glutamate + NAD+ + H2O <=> 2-Oxoglutarate + Ammonia + NADH + H+ (R00243, EC 1.4.1.2). Catalysed by glutamate dehydrogenase: GOY07_02045.

The pathway described above: Nitrogen metabolism - Wolbachia endosymbiont of Litomosoides sigmodontis
KEGG pathway wel00910
Class: Metabolism > Energy metabolism

The biological process of the nitrogen cycle is a complex interplay among different microorganisms catalyzing different reactions, where nitrogen is found in various oxidation states ranging from +5 in nitrate to -3 in ammonia. The core nitrogen cycle involves four reduction pathways and two oxidation pathways. Nitrogen fixation is the process of reducing atmospheric molecular nitrogen to ammonia, a biologically useful reduced form incorporated into amino acids and other vital compounds. The ability of fixing atmospheric nitrogen by the nitrogenase enzyme complex is present in restricted prokaryotes (diazotrophs). The other reduction pathways are assimilatory nitrate reduction and dissimilatory nitrate reduction both for conversion to ammonia, and denitrification. Denitrification is a respiration in which nitrate or nitrite is reduced as a terminal electron acceptor under low oxygen or anoxic conditions, producing gaseous nitrogen compounds (N2, NO and N2O) to the atmosphere. The two oxidation pathways are nitrification and anaerobic ammonium oxidation (anammox). Nitrification is the oxidation of ammonia (NH3) with oxygen into nitrite followed by the oxidation of nitrite into nitrate. The first step is performed by ammonia-oxidizing microorganisms (e.g., Nitrosomonas and Nitrosococcus) and the second step by nitrite-oxidizing microorganisms (e.g., Nitrobacter). Anammox is a biochemical process of oxidizing ammonium (NH4+) into dinitrogen gas (N2) using nitrite as an electron acceptor. It occurs in the anammoxosome, a membrane bound compartment inside the cytoplasm, of anammox bacteria (e.g., Planctomycetes).
